One subsystem of Pseudomonas_SEED_model (SystemsBioinformatics/pub-data), a genome-scale metabolic model of Pseudomonas putida KT2440: 7 reactions and 6 genes.
The model file names no subsystems; reactions are grouped by the subsystem or pathway that their identifiers have in BiGG, VMH, KEGG or MetaCyc, so a group may be only a fragment of its pathway.

reaction | equation | compartment | EC | gene rule | PMID
chenodeoxycholoyltaurine amidohydrolase | H2O + Taurochenodeoxycholate ⇌ Taurine + Chenodiol | cytosol_0 | 3.5.1.24, 3.5.1.74 | PP_4897 or PP_0130 | -
Taurocholate amidohydrolase | H2O + Taurocholate ⇌ Taurine + Cholate | cytosol_0 | 3.5.1.24 | PP_4897 or PP_0130 | -
choloyl CoA hydrolase | H2O + Choloyl-CoA ⇌ 2 H+ + CoA + Cholate | cytosol_0 | 3.1.2.27 | PP_1412 or PP_3491 | -
Glycocholate amidohydrolase | H2O + Glycocholate ⇌ Glycine + Cholate | cytosol_0 | 3.5.1.24 | PP_0130 or PP_4897 | -
Glycochenodeoxycholate amidohydrolase | H2O + Glycochenodeoxycholate ⇌ Glycine + Chenodiol | cytosol_0 | 3.5.1.24 | PP_0130 or PP_4897 | -
3alpha 7alpha 12alpha 24 tetrahydroxy 5beta cholestanoyl CoA NAD plus oxidoreductase | NAD + 3alpha,7alpha,12alpha,24-Tetrahydroxy-5beta-cholestanoyl-CoA ⇌ H+ + NADH + 3alpha,7alpha,12alpha-Trihydroxy-5beta-24-oxocholestanoyl-CoA | cytosol_0 | 1.1.1.35 | PP_2136 or PP_2047 | -
3alpha 7alpha 24 trihydroxy 5beta cholestanoyl CoA NAD plus oxidoreductase | NAD + 3alpha,7alpha,24-Trihydroxy-5beta-cholestanoyl-CoA ⇌ H+ + NADH + 3alpha,7alpha-Dihydroxy-5beta-24-oxocholestanoyl-CoA | cytosol_0 | 1.1.1.35 | PP_2047 or PP_2136 | -

Subsystem: Primary bile acid biosynthesis